1224745.3 (emmamglass/PATHGENN): Glycine, serine and threonine metabolism
Organism: Clostridioides difficile BJ08
26 reactions and 38 genes.
The model file names no subsystems; reactions are grouped by the subsystem or pathway that their identifiers have in BiGG, VMH, KEGG or MetaCyc, so a group may be only a fragment of its pathway.
Gene identifiers with a prefix, such as cfu:CFU_2457, appear to be sequence matches in KEGG and can belong to other species.

1. Homoserine Dehydrogenase, EC 1.1.1.3
   NAD + L-Homoserine <=> NADH + L-Aspartate4-semialdehyde + H+  (cytosol)
   Genes: cfu:CFU_2457 or cdc:CD196_1025 or cdf:CD630_15800

2. Homoserine Dehydrogenase, EC 1.1.1.3
   NADP + L-Homoserine <=> NADPH + H+ + L-Aspartate4-semialdehyde  (cytosol)
   Genes: cfu:CFU_2457 or cdc:CD196_1025 or cdf:CD630_15800

3. L-2,4-diaminobutyrate:2-oxoglutarate 4-aminotransferase, EC 2.6.1.-, 2.6.1.76
   L-Glutamate + L-Aspartate4-semialdehyde <=> L-2,4-Diaminobutyrate + 2-Oxoglutarate  (cytosol)
   Genes: masy:DPH57_09155 or pbh:AAW51_2718

4. Glycine Transaminase, EC 2.6.1.4, 2.6.1.44
   Glyoxalate + L-Glutamate <=> 2-Oxoglutarate + Glycine  (cytosol)
   Genes: pcl:Pcal_1612 or cex:CSE_12940

5. Glycine-Cleavage Complex (Lipoylprotein), Mitochondrial, EC 1.4.4.2
   Lipoylprotein + Glycine + H+ <=> S-Aminomethyldihydrolipoylprotein + CO2  (cytosol)
   Genes: cdc:CD196_1580 or cdc:CD196_1581

6. S-Aminomethyldihydrolipoylprotein:(6S)-Tetrahydrofolate Aminomethyltransferase (Ammonia-Forming), EC 2.1.2.10
   Tetrahydrofolate + S-Aminomethyldihydrolipoylprotein <=> NH3 + 5-10-Methylenetetrahydrofolate + Dihydrolipolprotein  (cytosol)
   Genes: dsl:Dacsa_3563

7. 5,10-Methylenetetrahydrofolate:glycine hydroxymethyltransferase, EC 2.1.2.1
   L-Serine + Tetrahydrofolate <=> H2O + Glycine + 5-10-Methylenetetrahydrofolate  (cytosol)
   Genes: cdf:CD630_27260 or cdf:CD630_28340

8. Serine--Glyoxylate Aminotransferase, EC 2.6.1.45
   Glyoxalate + L-Serine <=> Hydroxypyruvate + Glycine  (cytosol)
   Genes: pcl:Pcal_1612 or cex:CSE_12940

9. Rxn0-5234.M.Chlamyexp.L-Allo-Threonine, EC 4.1.2.48, 4.1.2.49, 4.1.2.5
   L-Allothreonine <=> Glycine + Acetaldehyde  (cytosol)
   Genes: cdc:CD196_2431

10. Threonine Aldolase, EC 4.1.2.5
   L-Threonine <=> Glycine + Acetaldehyde  (cytosol)
   Genes: cdc:CD196_2431

11. Serine--Pyruvate Aminotransferase, EC 2.6.1.51
   Pyruvate + L-Serine <=> L-Alanine + Hydroxypyruvate  (cytosol)
   Genes: pcl:Pcal_1612 or cex:CSE_12940

12. dihydrolipoylprotein:NAD+ oxidoreductase, EC 1.8.1.4
   Dihydrolipolprotein + NAD <=> NADH + H+ + Lipoylprotein  (cytosol)
   Genes: cdf:CD630_07230

13. L-2,4-diaminobutanoate carboxy-lyase, EC 4.1.1.86
   H+ + L-2,4-Diaminobutyrate => 1,3-Propanediamine + CO2  (cytosol)
   Genes: ddh:Desde_1774

14. Aspartate-Semialdehyde Dehydrogenase, EC 1.2.1.11
   NADPH + H+ + 4-Phospho-L-aspartate <=> NADP + Phosphate + L-Aspartate4-semialdehyde  (cytosol)
   Genes: kci:CKCE_0405 or cdf:CD630_32240

15. Phosphoglycerate Dehydrogenase, EC 1.1.1.95
   3-Phosphoglycerate + NAD <=> 3-Phosphonooxypyruvate + NADH + H+  (cytosol)
   Genes: cdf:CD630_09950 or jpo:G7058_10180

16. R09800, EC 3.5.4.44
   Ectoine + H2O <=> (2S)-2-acetamido-4-aminobutanoate  (cytosol)
   Genes: bkw:BkAM31D_11445 or amt:Amet_1194 or keb:GXN75_13265

17. ATP:L-homoserine O-phosphotransferase, EC 2.7.1.39
   ATP + L-Homoserine => ADP + H+ + O-Phospho-L-homoserine  (cytosol)
   Genes: hsw:Hsw_PA0101 or cdf:CD630_21190

18. O-Phospho-L-homoserine phospho-lyase (adding water), EC 4.2.3.1, 4.2.99.2
   O-Phospho-L-homoserine + H2O => Phosphate + L-Threonine  (cytosol)
   Genes: cdc:CD196_1982

19. L-Threonine:NAD+ oxidoreductase, EC 1.1.1.103
   NAD + L-Threonine <=> L-2-Amino-acetoacetate + NADH + H+  (cytosol)
   Genes: fek:C1H87_02770

20. L-serine dehydratase, EC 4.3.1.19
   L-Threonine => NH3 + 2-Oxobutyrate  (cytosol)
   Genes: cdf:CD630_25140

21. Aspartate Kinase, EC 2.7.2.4
   ATP + L-Aspartate <=> 4-Phospho-L-aspartate + ADP  (cytosol)
   Genes: cdf:CD630_13220 or cdf:CD630_20540

22. D-Serine Ammonia-Lyase, EC 4.3.1.18
   D-Serine => NH3 + Pyruvate  (cytosol)
   Genes: ppr:PBPRA1270

23. L-O-Phosphoserine phosphohydrolase, EC 3.1.3.3
   phosphoserine + H2O => Phosphate + L-Serine  (cytosol)
   Genes: fpl:Ferp_0598 or pdc:CDIF630_02014 or pdc:CDIF630_00363

24. Tryptophan Synthase, EC 4.2.1.20
   L-Serine + Indoleglycerol phosphate <=> H2O + L-Tryptophan + Glyceraldehyde3-phosphate  (cytosol)
   Genes: cst:CLOST_1979

25. L-Serine Ammonia-Lyase, EC 4.2.1.13, 4.3.1.17, 4.3.1.19
   L-Serine => NH3 + Pyruvate  (cytosol)
   Genes: cdf:CD630_32220 or cdf:CD630_25140

26. Creatine amidinohydrolase, EC 3.5.3.3
   Creatine + H2O => Sarcosine + Urea  (cytosol)
   Genes: mamo:A6B35_32655 or cfn:CFAL_02435 or apm:HIMB5_00002710

Genes: cfu:CFU_2457, cdc:CD196_1025, cdf:CD630_15800, cdc:CD196_1580, cdc:CD196_1581, cdf:CD630_27260, cdf:CD630_28340, cdf:CD630_09950, jpo:G7058_10180, bkw:BkAM31D_11445, amt:Amet_1194, keb:GXN75_13265, cst:CLOST_1979, pcl:Pcal_1612, cex:CSE_12940, cdc:CD196_2431, masy:DPH57_09155, pbh:AAW51_2718, cdc:CD196_1982, hsw:Hsw_PA0101, cdf:CD630_21190, cdf:CD630_13220, cdf:CD630_20540, fek:C1H87_02770, ddh:Desde_1774, kci:CKCE_0405, cdf:CD630_32240, cdf:CD630_07230, ppr:PBPRA1270, fpl:Ferp_0598, pdc:CDIF630_02014, pdc:CDIF630_00363, mamo:A6B35_32655, cfn:CFAL_02435, apm:HIMB5_00002710, cdf:CD630_32220, cdf:CD630_25140, dsl:Dacsa_3563